Starch and sucrose metabolism in Enterococcus faecium DO
Subsystem of 333849.47 (emmamglass/PATHGENN), a genome-scale metabolic model of Enterococcus faecium DO. It holds 17 reactions and 43 genes.
The model file names no subsystems; reactions are grouped by the subsystem or pathway that their identifiers have in BiGG, VMH, KEGG or MetaCyc, so a group may be only a fragment of its pathway.
The model names genes by KEGG entries, such as efc:EFAU004_00618. These are probably homologs, not this organism's own genes.

reaction | equation | compartment | EC | gene rule | PMID
rxn01967_c: beta-D-Glucose 1-phosphate 1,6-phosphomutase | beta-D-Glucose 1-phosphate ⇌ beta-D-Glucose 6-phosphate | cytosol | 5.4.2.6 | efc:EFAU004_00618 or cbut:ATN24_19360 or emu:EMQU_1651 or slu:KE3_1452 or efc:EFAU004_02820 or efc:EFAU004_00407 or csh:Closa_0870 or efc:EFAU004_01493 | -
rxn11965_c: rxn11965 | TRHL + Protein N-pros-phosphohistidine ⇌ Trehalose 6-phosphate + Protein histidine | cytosol | 2.7.1.69 | efc:EFAU004_01279 or vte:BHY08_08340 or efu:HMPREF0351_13036 or efc:EFAU004_00179 or efc:EFAU004_01836 | -
rxn15073_c: Alpha,Alpha-Trehalose-6-Phosphate Phosphoglucohydrolase | Trehalose 6-phosphate + H2O ⇌ ALPHA-D-GLUCOSE + 6-O-phosphonato-alpha-D-glucopyranose | cytosol | 3.2.1.122 | elp:P12B_c3817 or efc:EFAU004_00447 or efc:EFAU004_01280 | -
rxn15075_c: Maltose-6'-phosphate 6-phosphoglucohydrolase | maltose-6-phosphate + H2O ⇌ ALPHA-D-GLUCOSE + 6-O-phosphonato-alpha-D-glucopyranose | cytosol | 3.2.1.122 | elp:P12B_c3817 or efc:EFAU004_01280 | -
rxn28256_c: R06088 | H2O + Sucrose ⇌ ALPHA-D-GLUCOSE + FRUCTOSE | cytosol | 3.2.1.20, 3.2.1.26, 3.2.1.48 | efc:EFAU004_01829 or efau:EFAU085_01431 or efc:EFAU004_01838 or asg:FB03_00225 | -
rxn32595_c: maltose glucohydrolase | H2O + Maltose ⇌ 2 ALPHA-D-GLUCOSE | cytosol | 3.2.1.20 | efau:EFAU085_01431 | -
rxn15233_c: Isomaltose 6-alpha-D-glucanohydrolase | Brachiose + H2O ⇌ beta-D-Glucose + ALPHA-D-GLUCOSE | cytosol | 3.2.1.10 | cbe:Cbei_0735 | -
rxn33580_c: Cellobiose Glucohydrolase | CELB + H2O ⇌ 2 beta-D-Glucose | cytosol | 3.2.1.21 | eft:M395_03035 or now:GBF35_11770 or noa:BKM31_32915 | -
rxn15222_c: Maltose:phosphate 1-beta-D-glucosyltransferase | beta-D-Glucose 1-phosphate + ALPHA-D-GLUCOSE → Phosphate + Maltose | cytosol | 2.4.1.8 | efc:EFAU004_00408 | -
rxn15449_c: Protein-N(pai)-phosphohistidine:sugar N(pai)-phosphotransferase | Maltose + Protein N-pros-phosphohistidine ⇌ maltose-6-phosphate + Protein histidine | cytosol | 2.7.1.69 | efc:EFAU004_01279 or efc:EFAU004_00409 or efu:HMPREF0351_13036 or efc:EFAU004_01836 | -
rxn15604_c: R06212 | Sucrose + Protein N-pros-phosphohistidine ⇌ 6-Phosphosucrose + Protein histidine | cytosol | 2.7.1.69 | lhw:BSQ49_00775 or arf:AR1Y2_1023 or efau:EFAU085_01864 or bson:S101395_00369 or ceu:A7L45_02215 or efc:EFAU004_00634 or cck:Ccar_06595 or lrn:CMV25_09410 | -
rxn30018_c: Beta-Fructofuranosidase | H2O + 6-Phosphosucrose ⇌ D-glucose-6-phosphate + D-Fructose | cytosol | 3.2.1.26 | efc:EFAU004_01829 or efc:EFAU004_01838 or asg:FB03_00225 | -
rxn00577_c: Sucrose:Phosphate Alpha-D-Glucosyltransferase | Phosphate + Sucrose ⇌ D-Fructose + Glucose-1-phosphate | cytosol | 2.4.1.7 | dori:FH5T_18340 | -
rxn31426_c: 1,4-alpha-D-Glucan:orthophosphate alpha-D-glucosyltransferase | Amylose + Glucose-1-phosphate ⇌ Starch + Phosphate | cytosol | 2.4.1.1 | let:O77CONTIG1_04657 | -
rxn38344_c: Hexokinase | FRUCTOSE + ATP ⇌ ADP + H+ + 6-O-phosphonato-beta-D-fructofuranose | cytosol | 2.7.1.1, 2.7.1.4 | ehr:EHR_13555 or efu:HMPREF0351_13042 or efc:EFAU004_01835 or efc:EFAU004_02555 or efc:EFAU004_00683 or efu:HMPREF0351_10292 | -
rxn06403_c: D-Glucoside glucohydrolase | D-Glucoside + H2O ⇌ ROH + D-Glucose | cytosol | 3.2.1.21 | eft:M395_03035 or now:GBF35_11770 or noa:BKM31_32915 | -
rxn38824_c: UDP glucuronic epimerase | UDPglucuronate ⇌ UDPgalacturonate | cytosol | 5.1.3.6 | efu:HMPREF0351_11960 | -